A KEGG organism pathway
Organism: Achromobacter sp. 77 (Prokaryotes > Bacteria > Betaproteobacteria > Achromobacter)
Genes are placed on KEGG's reference pathway by orthology. The organism may not use every step.
Only part of this genome's gene assignments is listed here.

## Genes
* H4P35_09605: amino acid racemase [K01779; EC 5.1.1.13]
* H4P35_12720: aspartate\/glutamate racemase family protein [K01779; EC 5.1.1.13]

This pathway is Nonribosomal peptide structures - Achromobacter sp. 77.
KEGG pathway acho01054
Class: Metabolism > Metabolism of terpenoids and polyketides
